One subsystem of blankName (bioengtaltech/eciYali5-GEM), a genome-scale metabolic model of Yarrowia lipolytica CLIB122: 8 reactions.

reaction | equation | compartment | EC | gene rule | PMID
phosphatidate transport, ER membrane-mitochondrial membrane | phosphatidate [endoplasmic reticulum membrane] => phosphatidate [mitochondrial membrane] | several | - | - | -
phosphatidate transport, ER membrane-mitochondrial membrane (reversible) | phosphatidate [mitochondrial membrane] => phosphatidate [endoplasmic reticulum membrane] | several | - | - | -
phosphatidyl-L-serine transport, ER membrane-mitochondrial membrane | phosphatidyl-L-serine [endoplasmic reticulum membrane] => phosphatidyl-L-serine [mitochondrial membrane] | several | - | - | -
phosphatidyl-L-serine transport, ER membrane-mitochondrial membrane (reversible) | phosphatidyl-L-serine [mitochondrial membrane] => phosphatidyl-L-serine [endoplasmic reticulum membrane] | several | - | - | -
phosphatidylethanolamine transport, mitochondrial membrane-ER membrane | phosphatidylethanolamine [mitochondrial membrane] => phosphatidylethanolamine [endoplasmic reticulum membrane] | several | - | - | -
phosphatidylethanolamine transport, mitochondrial membrane-ER membrane (reversible) | phosphatidylethanolamine [endoplasmic reticulum membrane] => phosphatidylethanolamine [mitochondrial membrane] | several | - | - | -
phosphatidylcholine transport, ER membrane-mitochondrial membrane | phosphatidylcholine [endoplasmic reticulum membrane] => phosphatidylcholine [mitochondrial membrane] | several | - | - | -
phosphatidylcholine transport, ER membrane-mitochondrial membrane (reversible) | phosphatidylcholine [mitochondrial membrane] => phosphatidylcholine [endoplasmic reticulum membrane] | several | - | - | -

Subsystem: Transport, ER membrane to mitochondrial membrane